One subsystem of filtered-Reactions.tbl (DriesClose/Validation-PaRMMoSaHN), a genome-scale metabolic model of an organism or community that the file does not name: 10 reactions and 10 genes.

1. hydrogen-carbonate:L-glutamine amido-ligase (ADP-forming, carbamate-phosphorylating), EC 6.3.5.5, 2.7.2.9
   H2O + 2 ATP + L-Glutamine + H2CO3 => Phosphate + 2 H+ + 2 ADP + L-Glutamate + Carbamoylphosphate  (cytosol)
   Genes: KDHFCO_04675 and KDHFCO_05715
   KEGG R00575; MetaNetX MNXR96485

2. Acetyl-CoA:L-glutamate N-acetyltransferase, EC 2.3.1.1
   L-Glutamate + Acetyl-CoA => H+ + CoA + N-Acetyl-L-glutamate  (cytosol)
   Genes: KDHFCO_09130
   KEGG R00259; MetaNetX MNXR95259

3. ATP:N-acetyl-L-glutamate 5-phosphotransferase, EC 2.7.2.8
   ATP + N-Acetyl-L-glutamate <=> ADP + n-acetylglutamyl-phosphate  (cytosol)
   Genes: KDHFCO_09120
   KEGG R02649; MetaNetX MNXR95256

4. N-acetyl-L-glutamate-5-semialdehyde:NADP+ 5-oxidoreductase (phosphrylating), EC 1.2.1.38
   Phosphate + NADP + 2-Acetamido-5-oxopentanoate <=> H+ + NADPH + n-acetylglutamyl-phosphate  (cytosol)
   Genes: KDHFCO_09135
   KEGG R03443; MetaNetX MNXR95530

5. N2-Acetyl-L-ornithine:L-glutamate N-acetyltransferase, EC 2.3.1.35
   L-Glutamate + N-Acetylornithine => N-Acetyl-L-glutamate + Ornithine  (cytosol)
   Genes: KDHFCO_09130
   KEGG R02282; MetaNetX MNXR102221

6. Carbamoyl-phosphate:L-ornithine carbamoyltransferase, EC 2.1.3.3
   Carbamoylphosphate + Ornithine => Phosphate + H+ + Citrulline  (cytosol)
   Genes: KDHFCO_09115 or KDHFCO_12000
   KEGG R01398; MetaNetX MNXR102137

7. L-Citrulline:L-aspartate ligase (AMP-forming), EC 6.3.4.5
   ATP + Citrulline + L-Aspartate => PPi + 2 H+ + AMP + L-Argininosuccinate  (cytosol)
   Genes: KDHFCO_00740
   MetaNetX MNXR95949

8. 2-(Nomega-L-arginino)succinate arginine-lyase (fumarate-forming), EC 4.3.2.1
   L-Argininosuccinate <=> L-Arginine + Fumarate  (cytosol)
   Genes: KDHFCO_00745
   MetaNetX MNXR95948

9. N2-Acetyl-L-ornithine:2-oxoglutarate aminotransferase, EC 2.6.1.11, 2.6.1.69
   2-Oxoglutarate + N-Acetylornithine <=> L-Glutamate + 2-Acetamido-5-oxopentanoate  (cytosol)
   Genes: KDHFCO_09125
   KEGG R02283; MetaNetX MNXR95388

10. rxn07456, EC 6.3.5.5, 2.7.2.9
   2 ATP + H2CO3 + NH3 => Phosphate + 2 H+ + 2 ADP + Carbamoylphosphate  (cytosol)
   Genes: KDHFCO_04675 and KDHFCO_05715
   KEGG R07641; MetaNetX MNXR96486

Subsystem: L-arginine biosynthesis II (acetyl cycle)